Path2Models BMID000000140839: Taurine and hypotaurine metabolism
Organism: Shewanella piezotolerans (strain WP3 / JCM 13877)
7 reactions and 15 genes.
The model assigns no subsystems; reactions are grouped by the KEGG pathway of their KEGG reaction, so a group may be only a fragment of its pathway. Arrows are two-way because the pipeline did not curate directions.

- H2O + L-alanine zwitterion + NAD(+) <-> H(+) + NADH(2-) + NH4(+) + pyruvate in the intracellular. L-Alanine:NAD+ oxidoreductase (deaminating) (EC 1.4.1.1), encoded by swp_2594 or swp_0364 or swp_2619 or MetaCyc_GH6V_2543_MONOMER.
- H2O + NAD(+) + L-glutamate <-> H(+) + NADH(2-) + NH4(+) + 2-oxoglutarate in the intracellular. L-glutamate:NAD+ oxidoreductase (deaminating) (EC 1.4.1.2, 1.4.1.3, 1.4.1.4), encoded by swp_2811 or swp_2486 or swp_3803 or swp_3804 or MetaCyc_GH6V_2752_MONOMER.
- CoA + acetyl phosphate(2-) <-> acetyl-CoA(4-) + phosphate in the intracellular. acetyl-CoA:phosphate acetyltransferase (EC 2.3.1.8), encoded by swp_1948 or MetaCyc_GH6V_1888_MONOMER.
- H(+) + L-cysteate(1-) <-> CO(2) + taurine in the intracellular. 3-Sulfo-L-alanine carboxy-lyase (taurine-forming) (EC 4.1.1.-, 4.1.1.15, 4.1.1.29), encoded by swp_3293.
- H(+) + 3-sulfino-L-alanine <-> CO(2) + hypotaurine zwitterion in the intracellular. 3-Sulfino-L-alanine carboxy-lyase (EC 4.1.1.15, 4.1.1.29), encoded by swp_3293.
- taurine + (5-L-Glutamyl)-peptide <-> a peptide + 5-Glutamyl-taurine in the intracellular. (5-L-glutamyl)-peptide:taurine 5-glutamyltransferase (EC 2.3.2.2), encoded by swp_2874.
- acetyl phosphate(2-) + ADP <-> acetate + ATP in the intracellular. ATP:acetate phosphotransferase (EC 2.7.2.1, 2.7.2.15), encoded by swp_1949 or MetaCyc_GH6V_1889_MONOMER.

Genes: swp_2594, swp_0364, swp_2619, MetaCyc_GH6V_2543_MONOMER, swp_2811, swp_2486, swp_3803, swp_3804, MetaCyc_GH6V_2752_MONOMER, swp_1948, MetaCyc_GH6V_1888_MONOMER, swp_3293, swp_2874, swp_1949, MetaCyc_GH6V_1889_MONOMER